Fructose and mannose metabolism in Lactobacillus delbrueckii subsp. bulgaricus
Subsystem of Lactobacillus delbrueckii subsp. bulgaricus CNCM I-1519 (Tjmoutinho/Lactobacillus), a genome-scale metabolic model of Lactobacillus delbrueckii subsp. bulgaricus. It holds 7 reactions and 6 genes.
The model file names no subsystems; reactions are grouped by the subsystem or pathway that their identifiers have in BiGG, VMH, KEGG or MetaCyc, so a group may be only a fragment of its pathway.

reaction | equation | compartment | EC | gene rule | PMID
rxn02262_c: ATP:6-deoxy-L-galactose 1-phosphotransferase | ATP + L-Fucose ⇌ ADP + H+ + L-Fucose 1-phosphate | cytosol | 2.7.1.52 | 1042400_._3_._peg_._1883 | -
rxn00627_c: ATP:D-fructose 1-phosphotransferase | ATP + D-Fructose ⇌ ADP + H+ + D-fructose-1-phosphate | cytosol | 2.7.1.3 | 1042400_._3_._peg_._1212 | -
rxn01492_c: ATP:D-fructose-1-phosphate 6-phosphotransferase | ATP + D-fructose-1-phosphate ⇌ ADP + H+ + D-fructose-1,6-bisphosphate | cytosol | 2.7.1.56 | 1042400_._3_._peg_._1883 | -
rxn01870_c: D-Fructose 1-phosphate D-glyceraldehyde-3-phosphate-lyase | D-fructose-1-phosphate ⇌ Glycerone-phosphate + D-Glyceraldehyde | cytosol | 4.1.2.13 | 1042400_._3_._peg_._859 | -
rxn01621_c: L-Rhamnulose-1-phosphate lactaldehyde-lyase | L-Rhamnulose 1-phosphate ⇌ Glycerone-phosphate + L-Lactaldehyde | cytosol | 4.1.2.19 | 1042400_._3_._peg_._522 | -
rxn00780_c: ATP:D-glyceraldehyde 3-phosphotransferase | ATP + D-Glyceraldehyde ⇌ ADP + H+ + Glyceraldehyde3-phosphate | cytosol | 2.7.1.28 | 1042400_._3_._peg_._747 | -
rxn01329_c: D-Mannose 6-phosphate 1,6-phosphomutase | D-mannose-6-phosphate ⇌ D-Mannose1-phosphate | cytosol | 5.4.2.8 | 1042400_._3_._peg_._1597 | -

Genes: 1042400_._3_._peg_._747, 1042400_._3_._peg_._1883, 1042400_._3_._peg_._1212, 1042400_._3_._peg_._859, 1042400_._3_._peg_._522, 1042400_._3_._peg_._1597